A KEGG organism pathway
Organism: Phaeobacter sp. LSS9 (Prokaryotes > Bacteria > Alphaproteobacteria > Phaeobacter)
Genes are placed on KEGG's reference pathway by orthology. The organism may not use every step.

## Reaction sequence 1 (genes listed for only part of it)
Step 1: L-Tryptophan => L-Formylkynurenine. L-Tryptophan + Oxygen <=> L-Formylkynurenine (R00678, EC 1.13.11.11). Catalysed by tryptophan 2,3-dioxygenase: kynA (D1820_00745).
Step 2: L-Formylkynurenine => L-Kynurenine. L-Formylkynurenine + H2O <=> Formate + L-Kynurenine (R01959, EC 3.5.1.9). Catalysed by arylformamidase: D1820_09505.
Step 3: L-Kynurenine => 3-Hydroxy-L-kynurenine. Reaction R01960. No gene is listed for this step.
Step 4: 3-Hydroxy-L-kynurenine => 3-Hydroxyanthranilate. 3-Hydroxy-L-kynurenine + H2O <=> 3-Hydroxyanthranilate + L-Alanine (R02668, EC 3.7.1.3). Catalysed by kynureninase: kynU (D1820_00750).
Step 5: 3-Hydroxyanthranilate => 2-Amino-3-carboxymuconate semialdehyde. 3-Hydroxyanthranilate + Oxygen <=> 2-Amino-3-carboxymuconate semialdehyde (R02665, EC 1.13.11.6). Catalysed by 3-hydroxyanthranilate 3,4-dioxygenase: D1820_18805.
Step 6: 2-Amino-3-carboxymuconate semialdehyde => 2-Aminomuconate semialdehyde. Reaction R04323. No gene is listed for this step.
Step 7: 2-Aminomuconate semialdehyde => 2-Aminomuconate. Reaction R03889. No gene is listed for this step.

## Further reactions
- 5-Hydroxy-L-tryptophan => Serotonin. 5-Hydroxy-L-tryptophan <=> Serotonin + CO2 (R02701, EC 4.1.1.28). Catalysed by aromatic-L-amino-acid/L-tryptophan decarboxylase: D1820_13830, D1820_06120.
- L-Tryptophan => Tryptamine. L-Tryptophan <=> Tryptamine + CO2 (R00685, EC 4.1.1.105, 4.1.1.28). Catalysed by aromatic-L-amino-acid/L-tryptophan decarboxylase: D1820_13830, D1820_06120.
- 3-Hydroxyanthranilate => Cinnavalininate. 2 3-Hydroxyanthranilate + 4 Oxygen <=> Cinnavalininate + 2 Superoxide + 2 Hydrogen peroxide + 2 H+ (R02670, EC 1.11.1.21). Catalysed by catalase-peroxidase: katG (D1820_18620).
- Indole-3-acetaldehyde => Indole-3-acetate. Indole-3-acetaldehyde + NAD+ + H2O <=> Indole-3-acetate + NADH + H+ (R02678, EC 1.2.1.3). Catalysed by aldehyde dehydrogenase (NAD+): D1820_18655, D1820_17380, D1820_13460, D1820_11195, D1820_11300, D1820_17775.
- (Indol-3-yl)acetamide => Indole-3-acetate. (Indol-3-yl)acetamide + H2O <=> Indole-3-acetate + Ammonia (R03096, EC 3.5.1.4). Catalysed by amidase: D1820_05605, D1820_01975.
- 3-Indoleacetonitrile => (Indol-3-yl)acetamide. (Indol-3-yl)acetamide <=> 3-Indoleacetonitrile + H2O (R04020, EC 4.2.1.84). Catalysed by nitrile hydratase subunit alpha: nthA (D1820_06835); nitrile hydratase subunit beta: nthB (D1820_06830).
- L-Formylkynurenine => Formylanthranilate. L-Formylkynurenine + H2O <=> Formylanthranilate + L-Alanine (R03936, EC 3.7.1.3). Catalysed by kynureninase: kynU.
- Formylanthranilate => Anthranilate. Formylanthranilate + H2O <=> Formate + Anthranilate (R00988, EC 3.5.1.9). Catalysed by arylformamidase: D1820_09505.
- L-Kynurenine => Anthranilate. L-Kynurenine + H2O <=> Anthranilate + L-Alanine (R00987, EC 3.7.1.3). Catalysed by kynureninase: kynU.
- 2-Oxoadipate => Glutaryl-CoA. 2-Oxoadipate + CoA + NAD+ <=> Glutaryl-CoA + CO2 + NADH + H+ (R01933, EC 1.2.1.-). Catalysed by dihydrolipoyl dehydrogenase: lpdA (D1820_04650), lpdA (D1820_14630), lpdA (D1820_18735); 2-oxoglutarate dehydrogenase E2 component (dihydrolipoamide succinyltransferase): D1820_14650.
- Glutaryl-CoA => Crotonoyl-CoA. Glutaryl-CoA + Electron-transferring flavoprotein <=> Crotonoyl-CoA + Reduced electron-transferring flavoprotein + CO2 (R02488, EC 1.3.8.6). Catalysed by glutaryl-CoA dehydrogenase: D1820_03835.
- Crotonoyl-CoA => (S)-3-Hydroxybutanoyl-CoA. (S)-3-Hydroxybutanoyl-CoA <=> Crotonoyl-CoA + H2O (R03026, EC 4.2.1.17). Catalysed by 3-hydroxyacyl-CoA dehydrogenase / enoyl-CoA hydratase / 3-hydroxybutyryl-CoA epimerase: D1820_02040.
- (S)-3-Hydroxybutanoyl-CoA => Acetoacetyl-CoA. (S)-3-Hydroxybutanoyl-CoA + NAD+ <=> Acetoacetyl-CoA + NADH + H+ (R01975, EC 1.1.1.35). Catalysed by 3-hydroxyacyl-CoA dehydrogenase / enoyl-CoA hydratase / 3-hydroxybutyryl-CoA epimerase: D1820_02040.
- Acetoacetyl-CoA => Acetyl-CoA. 2 Acetyl-CoA <=> CoA + Acetoacetyl-CoA (R00238, EC 2.3.1.9). Catalysed by acetyl-CoA C-acetyltransferase: D1820_02045, D1820_14555, D1820_11375, D1820_14920, D1820_12145.
- 5-Hydroxy-N-formylkynurenine => 5-Hydroxykynurenine. 5-Hydroxy-N-formylkynurenine + H2O <=> 5-Hydroxykynurenine + Formate (R04911, EC 3.5.1.9). Catalysed by arylformamidase: D1820_09505.
- 5-Hydroxykynurenine => 5-Hydroxykynurenamine. 5-Hydroxykynurenamine + CO2 <=> 5-Hydroxykynurenine (R04909, EC 4.1.1.28). Catalysed by aromatic-L-amino-acid/L-tryptophan decarboxylase: D1820_13830, D1820_06120.
- 5-Hydroxyindoleacetaldehyde => 5-Hydroxyindoleacetate. 5-Hydroxyindoleacetaldehyde + NAD+ + H2O <=> 5-Hydroxyindoleacetate + H+ + NADH (R04903, EC 1.2.1.3). Catalysed by aldehyde dehydrogenase (NAD+): D1820_18655, D1820_17380, D1820_13460, D1820_11195, D1820_11300, D1820_17775.

The pathway described above: Tryptophan metabolism - Phaeobacter sp. LSS9
KEGG pathway phq00380
Class: Metabolism > Amino acid metabolism
